Cysteine Metabolism in an organism or community that the file does not name
Subsystem of SRR9275321.asm1 (Gibbons-Lab/2021_microbiome_course_data), a genome-scale metabolic model of an organism or community that the file does not name. It holds 13 reactions and 12 genes.
The model file names no subsystems; reactions are grouped by the subsystem or pathway that their identifiers have in BiGG, VMH, KEGG or MetaCyc, so a group may be only a fragment of its pathway.

1. 3-sulfino-alanine transaminase (irreversible) (3SALATAi), EC 2.6.1.1
   3-Sulfino-L-alanine + 2-Oxoglutarate + H+ <=> 3-Sulfinopyruvate + L-Glutamate  (cytosol)
   Genes: k141_36_75

2. Alanyl aminopeptidase (cys-gly) (AMPTASECG), EC 3.4.11.1, 3.4.11.2, 3.4.11.23, 3.4.13.-, 3.4.13.18
   Cys Gly + H2O => L-Cysteine + Glycine  (cytosol)
   Genes: k141_25_72 or k141_34_270

3. Cysteine Desulfhydrase (CYSDS), EC 4.4.1.1, 4.4.1.28, 4.4.1.8
   L-Cysteine + H2O => Hydrogen sulfide + Ammonium + Pyruvate  (cytosol)
   Genes: k141_33_171 or k141_33_188 or k141_33_20

4. Cysteine synthase (CYSS), EC 2.5.1.47, 2.5.1.65
   O-Acetyl-L-serine + Hydrogen sulfide => Acetate + L-Cysteine + H+  (cytosol)
   Genes: k141_33_189 or k141_33_71

5. Cysteine desulfurase (CYSDSF)
   L-Cysteine <=> L-Alanine + Sulfur  (cytosol)
   Genes: k141_37_169

6. Cysteine transaminase (CYSTA), EC 2.6.1.1, 2.6.1.3
   2-Oxoglutarate + L-Cysteine => L-Glutamate + Mercaptopyruvate  (cytosol)
   Genes: k141_30_12 or k141_36_75

7. Cysteine synthase (CYSS_2), EC 2.5.1.47, 2.5.1.65
   O-Acetyl-L-serine + Hydrogen sulfide => Acetate + L-Cysteine + H+  (cytosol)
   Genes: k141_33_189

8. ASPA2
   3-Sulfino-L-alanine + 2-Oxoglutarate + H+ => 3-Sulfinopyruvate + L-Glutamate  (cytosol)
   Genes: k141_36_75

9. Phosphoadenylyl-sulfate reductase (thioredoxin) (PAPSR), EC 1.8.4.8
   3'-Phosphoadenylyl sulfate + Reduced thioredoxin => 2 H+ + Adenosine 3',5'-bisphosphate + Sulfite + Oxidized thioredoxin  (cytosol)
   Genes: k141_25_24

10. Serine O-acetyltransferase (SERAT), EC 2.3.1.30
   Acetyl-CoA + L-Serine <=> O-Acetyl-L-serine + CoA  (cytosol)
   Genes: k141_34_227

11. Cysteine synthase  Thiosulfate (AHSERL4), EC 2.5.1.47, 2.5.1.49, 4.2.99.8
   O-Acetyl-L-serine + Reduced thioredoxin + Thiosulfate => Acetate + L-Cysteine + H+ + Sulfite + Oxidized thioredoxin  (cytosol)
   Genes: k141_33_189 or k141_33_71

12. O-acetyl-L-serine sulfhydrylase (SLCYSS), EC 2.5.1.47
   O-Acetyl-L-serine + Thiosulfate => Acetate + S-Sulfo-L-cysteine  (cytosol)
   Genes: k141_33_171 or k141_33_189

13. S-sulfo-L-cysteine sulfite lyase (SCYSSL)
   2 Reduced glutathione + S-Sulfo-L-cysteine => L-Cysteine + Oxidized glutathione + H+ + Sulfite  (cytosol)

Genes: k141_36_75, k141_33_189, k141_33_71, k141_25_72, k141_34_270, k141_33_171, k141_33_188, k141_33_20, k141_37_169, k141_30_12, k141_25_24, k141_34_227